One subsystem of filtered-Reactions.tbl (DriesClose/Validation-PaRMMoSaHN), a genome-scale metabolic model of an organism or community that the file does not name: 11 reactions and 5 genes.

- H2O + NAD + p-Hydroxybenzaldehyde <=> 2 H+ + NADH + 4-Hydroxybenzoate in the cytosol. 4-hydroxybenzaldehyde:NAD+ oxidoreductase (EC 1.2.1.64), encoded by HFBJIN_04055 or HFBJIN_11770 or HFBJIN_13430 or HFBJIN_25270.
- H2O + NADP + p-Hydroxybenzaldehyde <=> 2 H+ + NADPH + 4-Hydroxybenzoate in the cytosol. 4-Hydroxybenzaldehyde:NADP+ oxidoreductase (EC 1.2.1.7), encoded by HFBJIN_10130.
- H2O + NAD + Benzaldehyde <=> 2 H+ + NADH + Benzoate in the cytosol. Benzaldehyde:NAD+ oxidoreductase (EC 1.2.1.29), encoded by HFBJIN_04055 or HFBJIN_11770 or HFBJIN_13430 or HFBJIN_25270.
- H2O + NADP + Benzaldehyde <=> 2 H+ + NADPH + Benzoate in the cytosol. benzaldehyde:NADP+ oxidoreductase (EC 1.2.1.7), encoded by HFBJIN_10130.
- H2O + NADP + p-Tolualdehyde <=> 2 H+ + NADPH + Toluate in the cytosol. p-Methylbenzaldehyde:NADP+ oxidoreductase (EC 1.2.1.7), encoded by HFBJIN_04055 or HFBJIN_10130 or HFBJIN_11770 or HFBJIN_13430 or HFBJIN_25270.
- H2O + NAD + p-Tolualdehyde <=> 2 H+ + NADH + Toluate in the cytosol. Benzaldehyde dehydrogenase (EC 1.2.1.7), encoded by HFBJIN_10130.
- H2O + NADP + o-Tolualdehyde <=> 2 H+ + NADPH + o-Toluate in the cytosol. rxn03934 (EC 1.2.1.7), encoded by HFBJIN_04055 or HFBJIN_10130 or HFBJIN_11770 or HFBJIN_13430 or HFBJIN_25270.
- H2O + NADP + m-Tolualdehyde <=> 2 H+ + NADPH + m-toluate in the cytosol. rxn03935 (EC 1.2.1.7), encoded by HFBJIN_04055 or HFBJIN_10130 or HFBJIN_11770 or HFBJIN_13430 or HFBJIN_25270.
- H2O + NAD + m-Tolualdehyde <=> 2 H+ + NADH + m-toluate in the cytosol. Benzaldehyde dehydrogenase (EC 1.2.1.7), encoded by HFBJIN_10130.
- H2O + NADP + 3-Hydroxybenzaldehyde <=> 2 H+ + NADPH + 3-Hydroxybenzoate in the cytosol. 3-hydroxybenzaldehyde:NADP+ oxidoreductase (EC 1.2.1.7), encoded by HFBJIN_10130.
- H2O + NAD + 3-Hydroxybenzaldehyde <=> 2 H+ + NADH + 3-Hydroxybenzoate in the cytosol. 3-hydroxybenzaldehyde:NAD+ oxidoreductase (EC 1.2.1.64), encoded by HFBJIN_04055 or HFBJIN_11770 or HFBJIN_13430 or HFBJIN_25270.

Subsystem: mandelate degradation I